Selenocompound metabolism in Staphylococcus aureus subsp. aureus LGA251
Subsystem of Path2Models BMID000000142693, a genome-scale metabolic model of Staphylococcus aureus subsp. aureus LGA251. It holds 7 reactions and 6 genes.
The model assigns no subsystems; reactions are grouped by the KEGG pathway of their KEGG reaction, so a group may be only a fragment of its pathway. Arrows are two-way because the pipeline did not curate directions.

1. Hydrogen selenide:NADP+ oxidoreductase, EC 1.8.1.2, 1.8.1.9
   2 H(+) + 3 H2O + 3 NADP(+) + hydrogen selenide ⇌ 5 H(+) + selenous acid + 3 NADPH  (intracellular)
   Genes: SARLGA251_06970 or SARLGA251_21580

2. Selenomethionine:tRNAMet ligase (AMP-forming), EC 6.1.1.10
   diphosphate(3-) + AMP + Sem-tRNA(Met) ⇌ L-selenomethionine + ATP + tRNA(Met)  (intracellular)
   Genes: SARLGA251_04240

3. 5-methyltetrahydropteroyltri-L-glutamate:L-selenohomocysteine Se-methyltransferase, EC 2.1.1.13, 2.1.1.14
   5 H(+) + L-selenomethionine + tetrahydropteroyltri-L-glutamate(4-) ⇌ 5 H(+) + selenohomocysteine + 5-methyltetrahydropteroyltri-L-glutamate(4-)  (intracellular)
   Genes: SARLGA251_03180

4. Selenocystathionine L-homocysteine-lyase (deaminating), EC 4.4.1.8
   2 H(+) + NH4(+) + pyruvate + selenohomocysteine ⇌ 2 H(+) + L-selenocystathionine + H2O  (intracellular)
   Genes: SARLGA251_03200

5. L-selenocysteine selenide-lyase (L-alanine-forming), EC 4.4.1.16
   H(+) + L-alanine zwitterion + an oxidized electron acceptor + hydrogen selenide ⇌ AH2 + L-selenocysteine zwitterion  (intracellular)
   Genes: SARLGA251_07730

6. Se-methyl-L-selenocysteine methaneselenol-lyase (deaminating; pyruvate-forming), EC 4.4.1.16
   H2O + Se-methyl-L-selenocysteine zwitterion ⇌ NH4(+) + pyruvate + methylselenol  (intracellular)
   Genes: SARLGA251_07730

7. methaneselenol:NADP+ oxidoreductase, EC 1.8.1.9
   2 H2O + 2 NADP(+) + methylselenol ⇌ 2 H(+) + Methylselenic acid + 2 NADPH  (intracellular)
   Genes: SARLGA251_06970 or SARLGA251_21580

Genes: SARLGA251_06970, SARLGA251_21580, SARLGA251_04240, SARLGA251_07730, SARLGA251_03200, SARLGA251_03180